Phenylpropanoid biosynthesis in Methylococcus capsulatus (strain ATCC 33009 / NCIMB 11132 / Bath)
Subsystem of Path2Models BMID000000141026, a genome-scale metabolic model of Methylococcus capsulatus (strain ATCC 33009 / NCIMB 11132 / Bath). It holds 1 reaction and 1 gene.
The model assigns no subsystems; reactions are grouped by the KEGG pathway of their KEGG reaction, so a group may be only a fragment of its pathway. Arrows are two-way because the pipeline did not curate directions.

1. beta-D-Glucosyl-2-coumarinate glucohydrolase (MNXR942_i), EC 3.2.1.21
   H2O + cis-beta-D-glucosyl-2-hydroxycinnamate <-> cis-2-coumarate + D-glucopyranose  (intracellular)
   Genes: MCA_RS07755 [MCA1578]
   KEGG R04998